Biosynthesis of amino acids - Sinorhizobium fredii USDA 257
KEGG pathway sfd01230
Organism: Sinorhizobium fredii USDA 257 (Prokaryotes > Bacteria > Alphaproteobacteria > Sinorhizobium)
Derived from the reference map by orthology, which does not show that the pathway is active here.
Class: Pathway map

Valine/isoleucine biosynthesis, pyruvate => valine / 2-oxobutanoate => isoleucine (module M00019, complete in this genome):
1. Pyruvate => (S)-2-Acetolactate. (S)-2-Acetolactate + CO2 <=> 2 Pyruvate (R00226, EC 2.2.1.6). Catalysed by acetolactate synthase I/II/III large subunit: ilvB1 (USDA257_c01800), ilvB2 (USDA257_c25420), ilvB3 (USDA257_c29540), ilvI (USDA257_c44350), ilvB4 (USDA257_c45280); acetolactate synthase I/III small subunit: ilvH (USDA257_c44340).
2. (S)-2-Acetolactate <=> 3-Hydroxy-3-methyl-2-oxobutanoic acid (R05071, EC 1.1.1.86). Catalysed by ketol-acid reductoisomerase: ilvC (USDA257_c43870).
3. 3-Hydroxy-3-methyl-2-oxobutanoic acid => (R)-2,3-Dihydroxy-3-methylbutanoate. (R)-2,3-Dihydroxy-3-methylbutanoate + NADP+ <=> 3-Hydroxy-3-methyl-2-oxobutanoic acid + NADPH + H+ (R04440, EC 1.1.1.86). Catalysed by ketol-acid reductoisomerase: ilvC.
  Alternative to steps 2-3: (S)-2-Acetolactate => (R)-2,3-Dihydroxy-3-methylbutanoate. (R)-2,3-Dihydroxy-3-methylbutanoate + NADP+ <=> (S)-2-Acetolactate + NADPH + H+ (R04439, EC 1.1.1.86). Catalysed by ketol-acid reductoisomerase: ilvC.
4. (R)-2,3-Dihydroxy-3-methylbutanoate => 3-Methyl-2-oxobutanoic acid. (R)-2,3-Dihydroxy-3-methylbutanoate <=> 3-Methyl-2-oxobutanoic acid + H2O (R04441, EC 4.2.1.9). Catalysed by dihydroxy-acid dehydratase: ilvD4 (USDA257_c52970).
5. 3-Methyl-2-oxobutanoic acid <=> L-Valine. L-Valine + 2-Oxoglutarate <=> 3-Methyl-2-oxobutanoic acid + L-Glutamate (R01214, EC 2.6.1.42). Catalysed by branched-chain amino acid aminotransferase: ilvE1 (USDA257_c07000), ilvE3 (USDA257_c60470).
6. New starting compound: 2-Oxobutanoate => (S)-2-Aceto-2-hydroxybutanoate. Pyruvate + 2-Oxobutanoate <=> (S)-2-Aceto-2-hydroxybutanoate + CO2 (R08648, EC 2.2.1.6). Catalysed by acetolactate synthase I/II/III large subunit: ilvB1, ilvB2, ilvB3, ilvI, ilvB4; acetolactate synthase I/III small subunit: ilvH.
7. (S)-2-Aceto-2-hydroxybutanoate <=> (R)-3-Hydroxy-3-methyl-2-oxopentanoate (R05069, EC 1.1.1.86). Catalysed by ketol-acid reductoisomerase: ilvC.
8. (R)-3-Hydroxy-3-methyl-2-oxopentanoate => (R)-2,3-Dihydroxy-3-methylpentanoate. (R)-2,3-Dihydroxy-3-methylpentanoate + NADP+ <=> (R)-3-Hydroxy-3-methyl-2-oxopentanoate + NADPH + H+ (R05068, EC 1.1.1.86). Catalysed by ketol-acid reductoisomerase: ilvC.
9. (R)-2,3-Dihydroxy-3-methylpentanoate => (S)-3-Methyl-2-oxopentanoic acid. (R)-2,3-Dihydroxy-3-methylpentanoate <=> (S)-3-Methyl-2-oxopentanoic acid + H2O (R05070, EC 4.2.1.9). Catalysed by dihydroxy-acid dehydratase: ilvD4.
10. (S)-3-Methyl-2-oxopentanoic acid <=> L-Isoleucine. L-Isoleucine + 2-Oxoglutarate <=> (S)-3-Methyl-2-oxopentanoic acid + L-Glutamate (R02199, EC 2.6.1.42). Catalysed by branched-chain amino acid aminotransferase: ilvE1, ilvE3.

Lysine biosynthesis, succinyl-DAP pathway, aspartate => lysine (module M00016, complete in this genome):
1. L-Aspartate => 4-Phospho-L-aspartate. ATP + L-Aspartate <=> ADP + 4-Phospho-L-aspartate (R00480, EC 2.7.2.4). Catalysed by aspartate kinase: lysC (USDA257_c50200).
2. 4-Phospho-L-aspartate => L-Aspartate 4-semialdehyde. L-Aspartate 4-semialdehyde + Orthophosphate + NADP+ <=> 4-Phospho-L-aspartate + NADPH + H+ (R02291, EC 1.2.1.11). Catalysed by aspartate-semialdehyde dehydrogenase: asd (USDA257_c58300).
3. L-Aspartate 4-semialdehyde => (2S,4S)-4-Hydroxy-2,3,4,5-tetrahydrodipicolinate. L-Aspartate 4-semialdehyde + Pyruvate <=> (2S,4S)-4-Hydroxy-2,3,4,5-tetrahydrodipicolinate + H2O (R10147, EC 4.3.3.7). Catalysed by 4-hydroxy-tetrahydrodipicolinate synthase: dapA1 (USDA257_c07910), USDA257_c12650, dapA2 (USDA257_c19890), USDA257_c25150, dapAf2 (USDA257_c25490), dapA3 (USDA257_c25850), USDA257_c27830.
4. (2S,4S)-4-Hydroxy-2,3,4,5-tetrahydrodipicolinate => 2,3,4,5-Tetrahydrodipicolinate. 2,3,4,5-Tetrahydrodipicolinate + NAD+ + H2O <=> (2S,4S)-4-Hydroxy-2,3,4,5-tetrahydrodipicolinate + NADH + H+ (R04198, EC 1.17.1.8). Catalysed by 4-hydroxy-tetrahydrodipicolinate reductase: dapB (USDA257_c59880). Alternatively: 2,3,4,5-Tetrahydrodipicolinate + NADP+ + H2O <=> (2S,4S)-4-Hydroxy-2,3,4,5-tetrahydrodipicolinate + NADPH + H+ (R04199, EC 1.17.1.8). Catalysed by 4-hydroxy-tetrahydrodipicolinate reductase: dapB.
5. 2,3,4,5-Tetrahydrodipicolinate => N-Succinyl-2-L-amino-6-oxoheptanedioate. Succinyl-CoA + 2,3,4,5-Tetrahydrodipicolinate + H2O <=> CoA + N-Succinyl-2-L-amino-6-oxoheptanedioate (R04365, EC 2.3.1.117). Catalysed by 2,3,4,5-tetrahydropyridine-2,6-dicarboxylate N-succinyltransferase: USDA257_c00680.
6. N-Succinyl-2-L-amino-6-oxoheptanedioate => N-Succinyl-LL-2,6-diaminoheptanedioate. N-Succinyl-LL-2,6-diaminoheptanedioate + 2-Oxoglutarate <=> N-Succinyl-2-L-amino-6-oxoheptanedioate + L-Glutamate (R04475, EC 2.6.1.17). Catalysed by acetylornithine/N-succinyldiaminopimelate aminotransferase: argD1 (USDA257_c01310).
7. N-Succinyl-LL-2,6-diaminoheptanedioate => LL-2,6-Diaminoheptanedioate. N-Succinyl-LL-2,6-diaminoheptanedioate + H2O <=> Succinate + LL-2,6-Diaminoheptanedioate (R02734, EC 3.5.1.18). Catalysed by succinyl-diaminopimelate desuccinylase: dapE (USDA257_c00610).
8. LL-2,6-Diaminoheptanedioate <=> meso-2,6-Diaminoheptanedioate (R02735, EC 5.1.1.7). Catalysed by diaminopimelate epimerase: dapF (USDA257_c57630).
9. meso-2,6-Diaminoheptanedioate => L-Lysine. meso-2,6-Diaminoheptanedioate <=> L-Lysine + CO2 (R00451, EC 4.1.1.20). Catalysed by diaminopimelate decarboxylase: USDA257_c24050, lysA (USDA257_c50580).

Methionine biosynthesis, aspartate => homoserine => methionine (module M00017, complete in this genome):
1. L-Aspartate => 4-Phospho-L-aspartate. Reaction R00480 (lysC), as in step 1 of module M00016.
2. 4-Phospho-L-aspartate => L-Aspartate 4-semialdehyde. Reaction R02291 (asd), as in step 2 of module M00016.
3. L-Aspartate 4-semialdehyde => L-Homoserine. L-Homoserine + NAD+ <=> L-Aspartate 4-semialdehyde + NADH + H+ (R01773, EC 1.1.1.3). Catalysed by homoserine dehydrogenase: hom (USDA257_c35960). Alternatively: L-Homoserine + NADP+ <=> L-Aspartate 4-semialdehyde + NADPH + H+ (R01775, EC 1.1.1.3). Catalysed by homoserine dehydrogenase: hom.
4. L-Homoserine => O-Succinyl-L-homoserine. Succinyl-CoA + L-Homoserine <=> CoA + O-Succinyl-L-homoserine (R01777, EC 2.3.1.46). Catalysed by homoserine O-succinyltransferase/O-acetyltransferase: metA (USDA257_c56990).
5. O-Succinyl-L-homoserine => L-Cystathionine. O-Succinyl-L-homoserine + L-Cysteine <=> L-Cystathionine + Succinate (R03260, EC 2.5.1.48). Catalysed by cystathionine gamma-synthase: metB (USDA257_c48290).
6. From the product of step 3: L-Homoserine => O-Phospho-L-homoserine. ATP + L-Homoserine <=> ADP + O-Phospho-L-homoserine (R01771, EC 2.7.1.39). Catalysed by homoserine kinase type II: thrB (USDA257_c06320).
7. O-Phospho-L-homoserine => L-Cystathionine. Reaction R13363. No gene is listed for this step.
8. L-Cystathionine => L-Homocysteine. L-Cystathionine + H2O <=> L-Homocysteine + Ammonia + Pyruvate (R01286, EC 4.4.1.13). Catalysed by cysteine-S-conjugate beta-lyase: metC (USDA257_c35190).
9. L-Homocysteine => L-Methionine. 5-Methyltetrahydrofolate + L-Homocysteine <=> Tetrahydrofolate + L-Methionine (R00946, EC 2.1.1.13). Catalysed by 5-methyltetrahydrofolate--homocysteine methyltransferase: metH1 (USDA257_c42440), metH2 (USDA257_c42610), metH3 (USDA257_c54630).

Shikimate pathway, phosphoenolpyruvate + erythrose-4P => chorismate (module M00022, complete in this genome):
1. Phosphoenolpyruvate + D-Erythrose 4-phosphate => 2-Dehydro-3-deoxy-D-arabino-heptonate 7-phosphate. Phosphoenolpyruvate + D-Erythrose 4-phosphate + H2O <=> 2-Dehydro-3-deoxy-D-arabino-heptonate 7-phosphate + Orthophosphate (R01826, EC 2.5.1.54). Catalysed by 3-deoxy-7-phosphoheptulonate synthase: aroH (USDA257_c41250).
2. 2-Dehydro-3-deoxy-D-arabino-heptonate 7-phosphate => 3-Dehydroquinate. 2-Dehydro-3-deoxy-D-arabino-heptonate 7-phosphate <=> 3-Dehydroquinate + Orthophosphate (R03083, EC 4.2.3.4). Catalysed by 3-dehydroquinate synthase: aroB (USDA257_c50830).
3. 3-Dehydroquinate => 3-Dehydroshikimate. 3-Dehydroquinate <=> 3-Dehydroshikimate + H2O (R03084, EC 4.2.1.10). Catalysed by 3-dehydroquinate dehydratase II: aroQ1 (USDA257_c33590), aroQ2 (USDA257_c56300).
4. 3-Dehydroshikimate => Shikimate. Shikimate + NADP+ <=> 3-Dehydroshikimate + NADPH + H+ (R02413, EC 1.1.1.25). Catalysed by shikimate dehydrogenase: aroE3 (USDA257_c58620).
5. Shikimate => Shikimate 3-phosphate. ATP + Shikimate <=> ADP + Shikimate 3-phosphate (R02412, EC 2.7.1.71). Catalysed by shikimate kinase: aroK (USDA257_c50840).
6. Shikimate 3-phosphate => 5-O-(1-Carboxyvinyl)-3-phosphoshikimate. Phosphoenolpyruvate + Shikimate 3-phosphate <=> Orthophosphate + 5-O-(1-Carboxyvinyl)-3-phosphoshikimate (R03460, EC 2.5.1.19). Catalysed by 3-phosphoshikimate 1-carboxyvinyltransferase: aroA (USDA257_c60950).
7. 5-O-(1-Carboxyvinyl)-3-phosphoshikimate => Chorismate. 5-O-(1-Carboxyvinyl)-3-phosphoshikimate <=> Chorismate + Orthophosphate (R01714, EC 4.2.3.5). Catalysed by chorismate synthase: aroC (USDA257_c06170).

Tryptophan biosynthesis, chorismate => tryptophan (module M00023, complete in this genome):
1. Chorismate => Anthranilate. Chorismate + Ammonia <=> Anthranilate + Pyruvate + H2O (R00985, EC 4.1.3.27). Catalysed by anthranilate synthase: USDA257_c47170. Alternatively: Chorismate + L-Glutamine <=> Anthranilate + Pyruvate + L-Glutamate (R00986, EC 4.1.3.27). Catalysed by anthranilate synthase: USDA257_c47170.
2. Anthranilate => N-(5-Phospho-D-ribosyl)anthranilate. N-(5-Phospho-D-ribosyl)anthranilate + Diphosphate <=> Anthranilate + 5-Phospho-alpha-D-ribose 1-diphosphate (R01073, EC 2.4.2.18). Catalysed by anthranilate phosphoribosyltransferase: trpD (USDA257_c36770).
3. N-(5-Phospho-D-ribosyl)anthranilate <=> 1-(2-Carboxyphenylamino)-1-deoxy-D-ribulose 5-phosphate (R03509, EC 5.3.1.24). Catalysed by phosphoribosylanthranilate isomerase: trpF (USDA257_c58890).
4. 1-(2-Carboxyphenylamino)-1-deoxy-D-ribulose 5-phosphate => Indoleglycerol phosphate. 1-(2-Carboxyphenylamino)-1-deoxy-D-ribulose 5-phosphate <=> Indoleglycerol phosphate + CO2 + H2O (R03508, EC 4.1.1.48). Catalysed by indole-3-glycerol phosphate synthase: trpC (USDA257_c36760).
5. Indoleglycerol phosphate => L-Tryptophan. L-Serine + Indoleglycerol phosphate <=> L-Tryptophan + D-Glyceraldehyde 3-phosphate + H2O (R02722, EC 4.2.1.20). Catalysed by tryptophan synthase alpha chain: trpA (USDA257_c58910); tryptophan synthase beta chain: trpB (USDA257_c58900).

Ornithine biosynthesis, glutamate => ornithine (module M00028, complete in this genome):
1. L-Glutamate => N-Acetyl-L-glutamate. Acetyl-CoA + L-Glutamate <=> CoA + N-Acetyl-L-glutamate (R00259, EC 2.3.1.1). Catalysed by glutamate N-acetyltransferase / amino-acid N-acetyltransferase: argJ (USDA257_c50340).
2. N-Acetyl-L-glutamate => N-Acetyl-L-glutamate 5-phosphate. ATP + N-Acetyl-L-glutamate <=> ADP + N-Acetyl-L-glutamate 5-phosphate (R02649, EC 2.7.2.8). Catalysed by acetylglutamate kinase: argB (USDA257_c00740).
3. N-Acetyl-L-glutamate 5-phosphate => N-Acetyl-L-glutamate 5-semialdehyde. N-Acetyl-L-glutamate 5-semialdehyde + Orthophosphate + NADP+ <=> N-Acetyl-L-glutamate 5-phosphate + NADPH + H+ (R03443, EC 1.2.1.38). Catalysed by N-acetyl-gamma-glutamyl-phosphate reductase: argC (USDA257_c32720).
4. N-Acetyl-L-glutamate 5-semialdehyde => N-Acetylornithine. N-Acetylornithine + 2-Oxoglutarate <=> N-Acetyl-L-glutamate 5-semialdehyde + L-Glutamate (R02283, EC 2.6.1.11). Catalysed by acetylornithine/N-succinyldiaminopimelate aminotransferase: argD1.
5. N-Acetylornithine => L-Ornithine. N-Acetylornithine + H2O <=> Acetate + L-Ornithine (R00669, EC 3.5.1.16). Catalysed by acetylornithine deacetylase: argE (USDA257_c30060). Alternatively: N-Acetylornithine + L-Glutamate <=> L-Ornithine + N-Acetyl-L-glutamate (R02282, EC 2.3.1.35). Catalysed by glutamate N-acetyltransferase / amino-acid N-acetyltransferase: argJ.

Glycolysis, core module involving three-carbon compounds (module M00002, complete in this genome):
1. Glycerone phosphate <=> D-Glyceraldehyde 3-phosphate. D-Glyceraldehyde 3-phosphate <=> Glycerone phosphate (R01015, EC 5.3.1.1). Catalysed by triosephosphate isomerase (TIM): tpiA2 (USDA257_c18590), tpiA3 (USDA257_c34740).
2. D-Glyceraldehyde 3-phosphate <=> 3-Phospho-D-glyceroyl phosphate. D-Glyceraldehyde 3-phosphate + Orthophosphate + NAD+ <=> 3-Phospho-D-glyceroyl phosphate + NADH + H+ (R01061, EC 1.2.1.12). Catalysed by glyceraldehyde 3-phosphate dehydrogenase (phosphorylating): gap (USDA257_c52280).
3. 3-Phospho-D-glyceroyl phosphate <=> 3-Phospho-D-glycerate. ATP + 3-Phospho-D-glycerate <=> ADP + 3-Phospho-D-glyceroyl phosphate (R01512, EC 2.7.2.3). Catalysed by phosphoglycerate kinase: pgk (USDA257_c52300).
4. 3-Phospho-D-glycerate <=> 2-Phospho-D-glycerate. 2-Phospho-D-glycerate <=> 3-Phospho-D-glycerate (R01518, EC 5.4.2.11). Catalysed by 2,3-bisphosphoglycerate-dependent phosphoglycerate mutase: gpmA (USDA257_c59890).
5. 2-Phospho-D-glycerate <=> Phosphoenolpyruvate. 2-Phospho-D-glycerate <=> Phosphoenolpyruvate + H2O (R00658, EC 4.2.1.11). Catalysed by enolase 1/2/3: eno (USDA257_c34790).
6. Phosphoenolpyruvate => Pyruvate. ATP + Pyruvate <=> ADP + Phosphoenolpyruvate (R00200, EC 2.7.1.40). Catalysed by pyruvate kinase: pyk (USDA257_c52570).

Pentose phosphate pathway, non-oxidative phase, fructose-6P => ribose-5P (module M00007, complete in this genome):
1. D-Fructose 6-phosphate + D-Glyceraldehyde 3-phosphate <=> D-Erythrose 4-phosphate + D-Xylulose 5-phosphate (R01067, EC 2.2.1.1). Catalysed by transketolase: USDA257_c14830, USDA257_c14840, tktA (USDA257_c18580), USDA257_c18640, USDA257_c18650, cbbT1 (USDA257_c31170), cbbT2 (USDA257_c52270).
2. D-Erythrose 4-phosphate + D-Fructose 6-phosphate <=> Sedoheptulose 7-phosphate + D-Glyceraldehyde 3-phosphate. Sedoheptulose 7-phosphate + D-Glyceraldehyde 3-phosphate <=> D-Erythrose 4-phosphate + D-Fructose 6-phosphate (R08575, EC 2.2.1.2). Catalysed by transaldolase: tal1 (USDA257_c18570), tal2 (USDA257_c55660).
3. Sedoheptulose 7-phosphate + D-Glyceraldehyde 3-phosphate <=> D-Ribose 5-phosphate + D-Xylulose 5-phosphate (R01641, EC 2.2.1.1). Catalysed by transketolase: USDA257_c14830, USDA257_c14840, tktA, USDA257_c18640, USDA257_c18650, cbbT1, cbbT2.
4. D-Xylulose 5-phosphate <=> D-Ribulose 5-phosphate. D-Ribulose 5-phosphate <=> D-Xylulose 5-phosphate (R01529, EC 5.1.3.1). Catalysed by ribulose-phosphate 3-epimerase: cbbE1 (USDA257_c31120), cbbE2 (USDA257_c37800).
5. D-Ribulose 5-phosphate <=> D-Ribose 5-phosphate. D-Ribose 5-phosphate <=> D-Ribulose 5-phosphate (R01056, EC 5.3.1.6). Catalysed by ribose 5-phosphate isomerase A: rpiA (USDA257_c41280).

Serine biosynthesis, glycerate-3P => serine (module M00020, complete in this genome):
1. 3-Phospho-D-glycerate <=> 3-Phosphonooxypyruvate. 3-Phospho-D-glycerate + NAD+ <=> 3-Phosphonooxypyruvate + NADH + H+ (R01513, EC 1.1.1.95). Catalysed by D-3-phosphoglycerate dehydrogenase / 2-oxoglutarate reductase: serA1 (USDA257_c12960), serA2 (USDA257_c17210), serA4 (USDA257_c51900).
2. 3-Phosphonooxypyruvate <=> O-Phospho-L-serine. O-Phospho-L-serine + 2-Oxoglutarate <=> 3-Phosphonooxypyruvate + L-Glutamate (R04173, EC 2.6.1.52). Catalysed by phosphoserine aminotransferase: serC (USDA257_c51910).
3. O-Phospho-L-serine => L-Serine. O-Phospho-L-serine + H2O <=> L-Serine + Orthophosphate (R00582, EC 3.1.3.3). Catalysed by phosphoserine phosphatase: USDA257_c44380.

Phenylalanine biosynthesis, chorismate => phenylpyruvate => phenylalanine (module M00024, complete in this genome):
1. Chorismate <=> Prephenate (R01715, EC 5.4.99.5). Catalysed by chorismate mutase: pheAa (USDA257_c57670).
2. Prephenate => Phenylpyruvate. Prephenate <=> Phenylpyruvate + H2O + CO2 (R01373, EC 4.2.1.51, 4.2.1.91). Catalysed by cyclohexadienyl dehydratase: pheC (USDA257_c22150); prephenate dehydratase: pheA (USDA257_c60500).
3. Phenylpyruvate => L-Phenylalanine. L-Phenylalanine + 2-Oxoglutarate <=> Phenylpyruvate + L-Glutamate (R00694, EC 2.6.1.1, 2.6.1.57, 2.6.1.9). Catalysed by aspartate aminotransferase: aatB1 (USDA257_c25450), aatA (USDA257_c46530), aatB2 (USDA257_c58050); histidinol-phosphate aminotransferase: hisC1 (USDA257_c07800), hisC2 (USDA257_c50700), hisC3 (USDA257_c57070); aromatic-amino-acid transaminase: tatA2 (USDA257_c61570).

Tyrosine biosynthesis, chorismate => arogenate => tyrosine (module M00040, complete in this genome):
1. Chorismate => Prephenate. Reaction R01715 (pheAa), as in step 1 of module M00024.
2. Prephenate => L-Arogenate. Oxaloacetate + L-Arogenate <=> L-Aspartate + Prephenate (R01731, EC 2.6.1.57). Catalysed by aromatic-amino-acid transaminase: tatA2.
3. L-Arogenate => L-Tyrosine. L-Arogenate + NAD+ <=> L-Tyrosine + CO2 + NADH + H+ (R00732, EC 1.3.1.43). Catalysed by cyclohexadieny/prephenate dehydrogenase: tyrC (USDA257_c50690).

Citrate cycle, first carbon oxidation, oxaloacetate => 2-oxoglutarate (module M00010, complete in this genome):
1. Oxaloacetate + Acetyl-CoA => Citrate. Citrate + CoA <=> Acetyl-CoA + H2O + Oxaloacetate (R00351, EC 2.3.3.1). Catalysed by citrate synthase: USDA257_c15620, gltA (USDA257_c35480).
2. Citrate => Isocitrate. Citrate <=> cis-Aconitate + H2O (R01325, EC 4.2.1.3). Catalysed by aconitate hydratase: acnA1 (USDA257_c26570), acnA2 (USDA257_c57520). Then: Isocitrate <=> cis-Aconitate + H2O (R01900, EC 4.2.1.3). Catalysed by aconitate hydratase: acnA1, acnA2. Alternatively: Citrate <=> Isocitrate (R01324, EC 4.2.1.3). Catalysed by aconitate hydratase: acnA1, acnA2.
3. Isocitrate => 2-Oxoglutarate. Isocitrate + NADP+ <=> Oxalosuccinate + NADPH + H+ (R01899, EC 1.1.1.42). Catalysed by isocitrate dehydrogenase: icd (USDA257_c40680). Then: Oxalosuccinate <=> 2-Oxoglutarate + CO2 (R00268, EC 1.1.1.42). Catalysed by isocitrate dehydrogenase: icd. Alternatively: Isocitrate + NADP+ <=> 2-Oxoglutarate + CO2 + NADPH + H+ (R00267, EC 1.1.1.42). Catalysed by isocitrate dehydrogenase: icd.

Proline biosynthesis, glutamate => proline (module M00015, complete in this genome):
1. L-Glutamate => L-Glutamyl 5-phosphate. ATP + L-Glutamate <=> ADP + L-Glutamyl 5-phosphate (R00239, EC 2.7.2.11). Catalysed by glutamate 5-kinase: proB (USDA257_c56790).
2. L-Glutamyl 5-phosphate => L-Glutamate 5-semialdehyde. L-Glutamate 5-semialdehyde + Orthophosphate + NADP+ <=> L-Glutamyl 5-phosphate + NADPH + H+ (R03313, EC 1.2.1.41). Catalysed by glutamate-5-semialdehyde dehydrogenase: proA (USDA257_c56800).
3. L-Glutamate 5-semialdehyde => (S)-1-Pyrroline-5-carboxylate. L-Glutamate 5-semialdehyde <=> (S)-1-Pyrroline-5-carboxylate + H2O (R03314). Non-enzymatic.
4. (S)-1-Pyrroline-5-carboxylate => L-Proline. L-Proline + NADP+ <=> (S)-1-Pyrroline-5-carboxylate + NADPH + H+ (R01251, EC 1.5.1.2). Catalysed by pyrroline-5-carboxylate reductase: proC1 (USDA257_c25780), proC3 (USDA257_c46690).

Arginine biosynthesis, ornithine => arginine (module M00844, complete in this genome):
1. Carbamoyl phosphate + L-Ornithine => L-Citrulline. Carbamoyl phosphate + L-Ornithine <=> Orthophosphate + L-Citrulline (R01398, EC 2.1.3.3). Catalysed by ornithine carbamoyltransferase: argF1 (USDA257_c01320), argF2 (USDA257_c39550).
2. L-Citrulline + L-Aspartate => N-(L-Arginino)succinate. ATP + L-Citrulline + L-Aspartate <=> AMP + Diphosphate + N-(L-Arginino)succinate (R01954, EC 6.3.4.5). Catalysed by argininosuccinate synthase: argG (USDA257_c57340).
3. N-(L-Arginino)succinate => L-Arginine + Fumarate. N-(L-Arginino)succinate <=> Fumarate + L-Arginine (R01086, EC 4.3.2.1). Catalysed by argininosuccinate lyase: argH (USDA257_c50560).

Cysteine biosynthesis, serine => cysteine (module M00021, complete in this genome):
1. L-Serine => O-Acetyl-L-serine. L-Serine + Acetyl-CoA <=> O-Acetyl-L-serine + CoA (R00586, EC 2.3.1.30). Catalysed by serine O-acetyltransferase: cysE (USDA257_c35230).
2. O-Acetyl-L-serine + Hydrogen sulfide => L-Cysteine. O-Acetyl-L-serine + Hydrogen sulfide <=> L-Cysteine + Acetate (R00897, EC 2.5.1.47). Catalysed by cysteine synthase: cbs (USDA257_c37140), cysK (USDA257_c61930).

Histidine biosynthesis, PRPP => histidine (module M00026, partly present):
1. 5-Phospho-alpha-D-ribose 1-diphosphate => 1-(5-Phospho-D-ribosyl)-ATP. 1-(5-Phospho-D-ribosyl)-ATP + Diphosphate <=> ATP + 5-Phospho-alpha-D-ribose 1-diphosphate (R01071, EC 2.4.2.17). Catalysed by ATP phosphoribosyltransferase regulatory subunit: hisZ (USDA257_c05020).
2. 1-(5-Phospho-D-ribosyl)-ATP => Phosphoribosyl-AMP. 1-(5-Phospho-D-ribosyl)-ATP + H2O <=> Phosphoribosyl-AMP + Diphosphate (R04035, EC 3.6.1.31). Catalysed by phosphoribosyl-ATP pyrophosphohydrolase: hisE (USDA257_c59130).
3. Phosphoribosyl-AMP => 5-(5-Phospho-D-ribosylaminoformimino)-1-(5-phosphoribosyl)-imidazole-4-carboxamide. Phosphoribosyl-AMP + H2O <=> 5-(5-Phospho-D-ribosylaminoformimino)-1-(5-phosphoribosyl)-imidazole-4-carboxamide (R04037, EC 3.5.4.19). Catalysed by phosphoribosyl-AMP cyclohydrolase: hisI (USDA257_c34540).
4. 5-(5-Phospho-D-ribosylaminoformimino)-1-(5-phosphoribosyl)-imidazole-4-carboxamide <=> N-(5'-Phospho-D-1'-ribulosylformimino)-5-amino-1-(5''-phospho-D-ribosyl)-4-imidazolecarboxamide (R04640, EC 5.3.1.16). Catalysed by phosphoribosylformimino-5-aminoimidazole carboxamide ribotide isomerase: hisA (USDA257_c59150).
5. N-(5'-Phospho-D-1'-ribulosylformimino)-5-amino-1-(5''-phospho-D-ribosyl)-4-imidazolecarboxamide => D-erythro-1-(Imidazol-4-yl)glycerol 3-phosphate. N-(5'-Phospho-D-1'-ribulosylformimino)-5-amino-1-(5''-phospho-D-ribosyl)-4-imidazolecarboxamide + L-Glutamine <=> D-erythro-1-(Imidazol-4-yl)glycerol 3-phosphate + 1-(5'-Phosphoribosyl)-5-amino-4-imidazolecarboxamide + L-Glutamate (R04558, EC 4.3.2.10). Catalysed by imidazole glycerol-phosphate synthase subunit HisF: hisF (USDA257_c59140); imidazole glycerol-phosphate synthase subunit HisH: hisH (USDA257_c59160).
6. D-erythro-1-(Imidazol-4-yl)glycerol 3-phosphate => 3-(Imidazol-4-yl)-2-oxopropyl phosphate. D-erythro-1-(Imidazol-4-yl)glycerol 3-phosphate <=> 3-(Imidazol-4-yl)-2-oxopropyl phosphate + H2O (R03457, EC 4.2.1.19). Catalysed by imidazoleglycerol-phosphate dehydratase: hisB (USDA257_c59180).
7. 3-(Imidazol-4-yl)-2-oxopropyl phosphate => L-Histidinol phosphate. L-Histidinol phosphate + 2-Oxoglutarate <=> 3-(Imidazol-4-yl)-2-oxopropyl phosphate + L-Glutamate (R03243, EC 2.6.1.9). Catalysed by histidinol-phosphate aminotransferase: hisC1, hisC2, hisC3.
8. L-Histidinol phosphate => L-Histidinol. L-Histidinol phosphate + H2O <=> L-Histidinol + Orthophosphate (R03013, EC 3.1.3.15). Catalysed by histidinol-phosphatase: hisN (USDA257_c52860).
9. L-Histidinol => L-Histidinal. L-Histidinol + NAD+ <=> L-Histidinal + NADH + H+ (R03012, EC 1.1.1.23). Catalysed by histidinol dehydrogenase: hisD (USDA257_c02100).
10. L-Histidinal => L-Histidine. L-Histidinal + H2O + NAD+ <=> L-Histidine + NADH + H+ (R01163, EC 1.1.1.23). Catalysed by histidinol dehydrogenase: hisD.

Tyrosine biosynthesis, chorismate => HPP => tyrosine (module M00025, partly present):
1. Chorismate => Prephenate. Reaction R01715 (pheAa), as in step 1 of module M00024.
2. Prephenate => 3-(4-Hydroxyphenyl)pyruvate. Prephenate + NAD+ <=> 3-(4-Hydroxyphenyl)pyruvate + CO2 + NADH + H+ (R01728, EC 1.3.1.12). Catalysed by cyclohexadieny/prephenate dehydrogenase: tyrC.
3. 3-(4-Hydroxyphenyl)pyruvate => L-Tyrosine. L-Tyrosine + 2-Oxoglutarate <=> 3-(4-Hydroxyphenyl)pyruvate + L-Glutamate (R00734, EC 2.6.1.1, 2.6.1.57, 2.6.1.9). Catalysed by aspartate aminotransferase: aatB1, aatA, aatB2; histidinol-phosphate aminotransferase: hisC1, hisC2, hisC3; aromatic-amino-acid transaminase: tatA2.

Isoleucine biosynthesis, pyruvate => 2-oxobutanoate (module M00535, partly present):
1. Pyruvate => (R)-2-Methylmalate. Reaction R07399. No gene is listed for this step.
2. (R)-2-Methylmalate => 2-Methylmaleate. (R)-2-Methylmalate <=> 2-Methylmaleate + H2O (R03896, EC 4.2.1.35). Catalysed by 3-isopropylmalate/(R)-2-methylmalate dehydratase large subunit: leuC (USDA257_c57760); 3-isopropylmalate/(R)-2-methylmalate dehydratase small subunit: leuD (USDA257_c57020).
3. 2-Methylmaleate => D-erythro-3-Methylmalate. 2-Methylmaleate + H2O <=> D-erythro-3-Methylmalate (R03898, EC 4.2.1.35). Catalysed by 3-isopropylmalate/(R)-2-methylmalate dehydratase large subunit: leuC; 3-isopropylmalate/(R)-2-methylmalate dehydratase small subunit: leuD.
4. D-erythro-3-Methylmalate => 2-Oxobutanoate. 2-Oxobutanoate + CO2 + NADH + H+ <=> D-erythro-3-Methylmalate + NAD+ (R00994, EC 1.1.1.85). Catalysed by 3-isopropylmalate dehydrogenase: leuB (USDA257_c58260).

Further reactions:
  N-Acetyl-L-citrulline => L-Citrulline. N-Acetyl-L-citrulline + H2O <=> Acetate + L-Citrulline (R09107, EC 3.5.1.16). Catalysed by acetylornithine deacetylase: argE.
  L-Threonine => 2-Oxobutanoate. L-Threonine <=> 2-Oxobutanoate + Ammonia (R00996, EC 4.3.1.19). Catalysed by threonine dehydratase: tdcB1 (USDA257_c02170), psdht (USDA257_c17870), USDA257_c31370, ilvA (USDA257_c37030).
  L-Methionine => S-Adenosyl-L-methionine. Orthophosphate + Diphosphate + S-Adenosyl-L-methionine <=> ATP + L-Methionine + H2O (R00177, EC 2.5.1.6). Catalysed by S-adenosylmethionine synthetase: metK (USDA257_c00490).
  S-Adenosyl-L-homocysteine => S-Ribosyl-L-homocysteine. S-Adenosyl-L-homocysteine + H2O <=> S-Ribosyl-L-homocysteine + Adenine (R00194, EC 3.2.2.9). Catalysed by adenosylhomocysteine nucleosidase: USDA257_c61610.
  L-Arginine => L-Ornithine + Urea. L-Arginine + H2O <=> L-Ornithine + Urea (R00551, EC 3.5.3.1). Catalysed by arginase: arcB3 (USDA257_c55310).
  O-Phospho-L-homoserine => L-Threonine. O-Phospho-L-homoserine + H2O <=> L-Threonine + Orthophosphate (R01466, EC 4.2.3.1). Catalysed by threonine synthase: thrC (USDA257_c06400).
  D-Fructose 1,6-bisphosphate <=> D-Glyceraldehyde 3-phosphate. D-Fructose 1,6-bisphosphate <=> Glycerone phosphate + D-Glyceraldehyde 3-phosphate (R01068, EC 4.1.2.13). Catalysed by fructose-bisphosphate aldolase, class I: USDA257_c52310; fructose-bisphosphate aldolase, class II: fba (USDA257_c10630), cbbA (USDA257_c31160); fructose-bisphosphate aldolase, class I: USDA257_c18810.
  L-Arogenate => L-Phenylalanine. L-Arogenate <=> L-Phenylalanine + H2O + CO2 (R00691, EC 4.2.1.51, 4.2.1.91). Catalysed by cyclohexadienyl dehydratase: pheC; prephenate dehydratase: pheA.
  L-Serine + L-Homocysteine => L-Cystathionine. L-Serine + L-Homocysteine <=> L-Cystathionine + H2O (R01290, EC 4.2.1.22). Catalysed by cystathionine beta-synthase: USDA257_c24040.
  D-Ribose 5-phosphate => 5-Phospho-alpha-D-ribose 1-diphosphate. ATP + D-Ribose 5-phosphate <=> AMP + 5-Phospho-alpha-D-ribose 1-diphosphate (R01049, EC 2.7.6.1). Catalysed by ribose-phosphate pyrophosphokinase: prs (USDA257_c46780).
  Pyruvate => Oxaloacetate. ATP + Pyruvate + HCO3- <=> ADP + Orthophosphate + Oxaloacetate (R00344, EC 6.4.1.1). Catalysed by pyruvate carboxylase: pyc (USDA257_c57930).
  3-Methyl-2-oxobutanoic acid => alpha-Isopropylmalate. alpha-Isopropylmalate + CoA <=> Acetyl-CoA + 3-Methyl-2-oxobutanoic acid + H2O (R01213, EC 2.3.3.13). Catalysed by 2-isopropylmalate synthase: USDA257_c08400, leuA (USDA257_c47090).
  alpha-Isopropylmalate => (2R,3S)-3-Isopropylmalate. (2R,3S)-3-Isopropylmalate <=> alpha-Isopropylmalate (R10170, EC 4.2.1.33). Catalysed by 3-isopropylmalate/(R)-2-methylmalate dehydratase large subunit: leuC; 3-isopropylmalate/(R)-2-methylmalate dehydratase small subunit: leuD.
  (2R,3S)-3-Isopropylmalate => 4-Methyl-2-oxopentanoate. (2R,3S)-3-Isopropylmalate + NAD+ <=> 4-Methyl-2-oxopentanoate + CO2 + NADH + H+ (R10052, EC 1.1.1.85). Catalysed by 3-isopropylmalate dehydrogenase: leuB.
  L-Aspartate <=> Oxaloacetate. L-Aspartate + 2-Oxoglutarate <=> Oxaloacetate + L-Glutamate (R00355, EC 2.6.1.1). Catalysed by aspartate aminotransferase: aatB1, aatA, aatB2.
  L-Aspartate => L-Asparagine. ATP + L-Aspartate + L-Glutamine + H2O <=> AMP + Diphosphate + L-Asparagine + L-Glutamate (R00578, EC 6.3.5.4). Catalysed by asparagine synthase (glutamine-hydrolysing): asnB1 (USDA257_c14670), asnB2 (USDA257_c31920).
  L-Glutamate => L-Glutamine. ATP + L-Glutamate + Ammonia <=> ADP + Orthophosphate + L-Glutamine (R00253, EC 6.3.1.2). Catalysed by glutamine synthetase: puuA (USDA257_c03560), gln (USDA257_c15370), glnA1 (USDA257_c36910), glnA2 (USDA257_c45370).
  L-Glutamine => L-Glutamate. 2 L-Glutamate + NADP+ <=> L-Glutamine + 2-Oxoglutarate + NADPH + H+ (R00114, EC 1.4.1.13). Catalysed by glutamate synthase (NADPH) large chain: gltB2 (USDA257_c52820); glutamate synthase (NADPH) small chain: gltB1 (USDA257_c52810).
  L-Threonine <=> Glycine. L-Threonine <=> Glycine + Acetaldehyde (R00751, EC 4.1.2.48). Catalysed by threonine aldolase: ltaE (USDA257_c52830).
  Glycine <=> L-Serine. 5,10-Methylenetetrahydrofolate + Glycine + H2O <=> Tetrahydrofolate + L-Serine (R00945, EC 2.1.2.1). Catalysed by glycine hydroxymethyltransferase: glyA (USDA257_c09310).
  L-Serine => Pyruvate. L-Serine <=> Pyruvate + Ammonia (R00220, EC 4.3.1.17, 4.3.1.19). Catalysed by L-serine dehydratase: sdaA (USDA257_c34430); threonine dehydratase: tdcB1, psdht, USDA257_c31370, ilvA.
  L-Ornithine => L-Proline. L-Ornithine <=> L-Proline + Ammonia (R00671, EC 4.3.1.12). Catalysed by ornithine cyclodeaminase: arcB1 (USDA257_c14360).
  (S)-1-Pyrroline-5-carboxylate => L-Proline. L-Proline + NAD+ <=> (S)-1-Pyrroline-5-carboxylate + NADH + H+ (R01248, EC 1.5.1.2). Catalysed by pyrroline-5-carboxylate reductase: proC1, proC3.
  O-Phospho-L-serine => L-Cysteine. O-Phospho-L-serine + Hydrogen sulfide <=> L-Cysteine + Orthophosphate (R07274, EC 2.5.1.47). Catalysed by cysteine synthase: cbs, cysK.
  L-Histidinol => L-Histidine. L-Histidinol + 2 NAD+ + H2O <=> L-Histidine + 2 NADH + 2 H+ (R01158, EC 1.1.1.23). Catalysed by histidinol dehydrogenase: hisD.
  L-Leucine <=> 4-Methyl-2-oxopentanoate. L-Leucine + 2-Oxoglutarate <=> 4-Methyl-2-oxopentanoate + L-Glutamate (R01090, EC 2.6.1.42). Catalysed by branched-chain amino acid aminotransferase: ilvE1, ilvE3.

Modules complete in this genome:
  Valine/isoleucine biosynthesis, pyruvate => valine / 2-oxobutanoate => isoleucine (M00019)
  Serine biosynthesis, glycerate-3P => serine (M00020)
  Cysteine biosynthesis, serine => cysteine (M00021)
  Shikimate pathway, phosphoenolpyruvate + erythrose-4P => chorismate (M00022)
  Tryptophan biosynthesis, chorismate => tryptophan (M00023)
  Phenylalanine biosynthesis, chorismate => phenylpyruvate => phenylalanine (M00024)
  Ornithine biosynthesis, glutamate => ornithine (M00028)
  Tyrosine biosynthesis, chorismate => arogenate => tyrosine (M00040)
  Citrate cycle, first carbon oxidation, oxaloacetate => 2-oxoglutarate (M00010)
  Glycolysis, core module involving three-carbon compounds (M00002)
  PRPP biosynthesis, ribose-5P => PRPP (M00005)
  Pentose phosphate pathway, non-oxidative phase, fructose-6P => ribose-5P (M00007)
  Proline biosynthesis, glutamate => proline (M00015)
  Lysine biosynthesis, succinyl-DAP pathway, aspartate => lysine (M00016)
  Methionine biosynthesis, aspartate => homoserine => methionine (M00017)
  Threonine biosynthesis, aspartate => homoserine => threonine (M00018)
  Isoleucine biosynthesis, threonine => 2-oxobutanoate => isoleucine (M00570)
  Leucine biosynthesis, 2-oxoisovalerate => 2-oxoisocaproate (M00432)
  Arginine biosynthesis, ornithine => arginine (M00844)
